One subsystem of Path2Models BMID000000141758, a genome-scale metabolic model of Bradyrhizobium sp. (strain BTAi1 / ATCC BAA-1182): 11 reactions and 26 genes.
The model assigns no subsystems; reactions are grouped by the KEGG pathway of their KEGG reaction, so a group may be only a fragment of its pathway. Arrows are two-way because the pipeline did not curate directions.

1. Hydrogen selenide:NADP+ oxidoreductase, EC 1.8.1.2, 1.8.1.9
   2 H(+) + 3 H2O + 3 NADP(+) + hydrogen selenide <=> 5 H(+) + selenous acid + 3 NADPH  (intracellular)
   Genes: BBta_0894 or BBta_5550 or BBta_6803

2. R09367
   H(+) + selenous acid + 4 glutathione <=> glutathione disulfide(2-) + 3 H2O + selenodiglutathione(2-)  (intracellular)

3. L-selenocysteine selenide-lyase (L-alanine-forming), EC 4.4.1.16
   H(+) + L-alanine zwitterion + an oxidized electron acceptor + hydrogen selenide <=> AH2 + L-selenocysteine zwitterion  (intracellular)
   Genes: BBta_3969 or BBta_5928

4. ATP:selenate adenylyltransferase, EC 2.7.7.4
   2 H(+) + selenic acid + ATP <=> 2 H(+) + diphosphate(3-) + adenosine 5'-phosphoselenate  (intracellular)
   Genes: BBta_0327 or BBta_0328 or BBta_6983 or BBta_6984 or MetaCyc_GJBR_320_MONOMER or MetaCyc_GJBR_6701_MONOMER

5. Selenomethionine:tRNAMet ligase (AMP-forming), EC 6.1.1.10
   diphosphate(3-) + AMP + Sem-tRNA(Met) <=> L-selenomethionine + ATP + tRNA(Met)  (intracellular)
   Genes: BBta_4100

6. 5-methyltetrahydropteroyltri-L-glutamate:L-selenohomocysteine Se-methyltransferase, EC 2.1.1.13, 2.1.1.14
   5 H(+) + L-selenomethionine + tetrahydropteroyltri-L-glutamate(4-) <=> 5 H(+) + selenohomocysteine + 5-methyltetrahydropteroyltri-L-glutamate(4-)  (intracellular)
   Genes: BBta_2188 or BBta_5267 or BBta_5702 or BBta_7061 or MetaCyc_GJBR_2096_MONOMER or MetaCyc_GJBR_5043_MONOMER or MetaCyc_GJBR_5453_MONOMER

7. Selenocystathionine L-homocysteine-lyase (deaminating), EC 4.4.1.8
   2 H(+) + NH4(+) + pyruvate + selenohomocysteine <=> 2 H(+) + L-selenocystathionine + H2O  (intracellular)
   Genes: BBta_3922 or BBta_3953 or BBta_p0051 or MetaCyc_GJBR_3742_MONOMER or MetaCyc_GJBR_3775_MONOMER or MetaCyc_GJBR_7591_MONOMER

8. Se-methyl-L-selenocysteine methaneselenol-lyase (deaminating; pyruvate-forming), EC 4.4.1.16
   H2O + Se-methyl-L-selenocysteine zwitterion <=> NH4(+) + pyruvate + methylselenol  (intracellular)
   Genes: BBta_3969 or BBta_5928

9. methaneselenol:NADP+ oxidoreductase, EC 1.8.1.9
   2 H2O + 2 NADP(+) + methylselenol <=> 2 H(+) + Methylselenic acid + 2 NADPH  (intracellular)
   Genes: BBta_0894 or BBta_5550 or BBta_6803

10. ATP:selenide, water phosphotransferase, EC 2.7.9.3
   H2O + ATP + hydrogen selenide <=> H(+) + selenophosphate + AMP + phosphate  (intracellular)
   Genes: MetaCyc_GJBR_3223_MONOMER

11. selenophosphate:L-seryl-tRNASec selenium transferase, EC 2.9.1.1
   H(+) + phosphate + L-selenocysteinyl-tRNA(Sec) <=> selenophosphate + L-seryl-tRNA(Sec)  (intracellular)

Genes: BBta_0894, BBta_5550, BBta_6803, BBta_4100, BBta_3969, BBta_5928, BBta_0327, BBta_0328, BBta_6983, BBta_6984, MetaCyc_GJBR_320_MONOMER, MetaCyc_GJBR_6701_MONOMER, BBta_3922, BBta_3953, BBta_p0051, MetaCyc_GJBR_3742_MONOMER, MetaCyc_GJBR_3775_MONOMER, MetaCyc_GJBR_7591_MONOMER, BBta_2188, BBta_5267, BBta_5702, BBta_7061, MetaCyc_GJBR_2096_MONOMER, MetaCyc_GJBR_5043_MONOMER, MetaCyc_GJBR_5453_MONOMER, MetaCyc_GJBR_3223_MONOMER

Subsystem: Selenocompound metabolism